One subsystem of iCN718 strain model 470.3358, a genome-scale metabolic model of Acinetobacter baumannii strain 470.3358: 3 reactions and 2 genes.

1. Trehalose-6-phosphate hydrolase, EC 3.2.1.122, 3.2.1.93
   H2O + Alpha,alpha'-Trehalose 6-phosphate => D-Glucose 6-phosphate + D-Glucose  (cytosol)

2. Alpha,alpha-trehalose-phosphate synthase (UDP-forming), EC 2.4.1.15
   D-Glucose 6-phosphate + UDPglucose <=> H+ + Alpha,alpha'-Trehalose 6-phosphate + UDP C9H11N2O12P2  (cytosol)
   Genes: ABAYE3007

3. Trehalose-phosphatase, EC 3.1.3.12
   H2O + Alpha,alpha'-Trehalose 6-phosphate => Phosphate + Trehalose  (cytosol)
   Genes: ABAYE3006

Subsystem: Starch and sucrose metabolism